Tepidimicrobiaceae_MAG_11_testmultiplegenomes (TheMEMOLab/SalmonMicrobialGenomeAtlas_SMGA): Nucleotide interconversion
Organism: an organism or community that the file does not name
48 reactions and 25 genes.

- AMP + ATP ⇌ 2 ADP in the cytosol. Adenylate Kinase (EC 2.7.4.3), encoded by Tepidimicrobiaceae_MAG_11__testmultiplegenomes.RAST.CDS.1348.
- AMP + triphosphate(5-) ⇌ ADP + Diphosphate in the cytosol. adenylate kinase (Inorganic triphosphate) (EC 2.7.4.3), encoded by Tepidimicrobiaceae_MAG_11__testmultiplegenomes.RAST.CDS.1348.
- ATP → 3,5-cyclic AMP(1-) + Diphosphate in the cytosol. Adenylate Cyclase (EC 4.6.1.1), encoded by Tepidimicrobiaceae_MAG_11__testmultiplegenomes.RAST.CDS.1818.
- ADPribose + H2O → AMP + 2 H+ + alpha-D-Ribose 5-phosphate in the cytosol. ADPribose Diphosphatase (EC 3.6.1.13), encoded by Tepidimicrobiaceae_MAG_11__testmultiplegenomes.RAST.CDS.1196.
- P(1),P(4)-bis(5-adenosyl) tetraphosphate(4-) + H2O → AMP + ATP + 2 H+ in the cytosol. Ap4A Hydrolase, Asymmetrically (EC 3.6.1.17, 3.6.1.61), encoded by Tepidimicrobiaceae_MAG_11__testmultiplegenomes.RAST.CDS.940.
- H2O + adenosine 3,5-bismonophosphate(4-) → AMP + phosphate in the cytosol. 3, 5-Bisphosphate Nucleotidase (EC 3.1.3.7, 3.1.3.97), no gene assigned.
- ATP + Ammonium + UTP → ADP + CTP + 2 H+ + phosphate in the cytosol. CTP Synthase (NH3) (EC 6.3.4.2), encoded by Tepidimicrobiaceae_MAG_11__testmultiplegenomes.RAST.CDS.1846.
- CTP + H2O → CMP + H+ + Diphosphate in the cytosol. Nucleoside triphosphate pyrophosphorylase (ctp) (EC 3.6.1.65, 3.6.1.8, 3.6.1.9), encoded by Tepidimicrobiaceae_MAG_11__testmultiplegenomes.RAST.CDS.1153.
- CTP + Reduced thioredoxin → dCTP + H2O + Oxidized thioredoxin in the cytosol. ribonucleoside-triphosphate reductase (CTP) (EC 1.17.4.2), encoded by Tepidimicrobiaceae_MAG_11__testmultiplegenomes.RAST.CDS.1640.
- Cytidine + H2O → cytosine + D-ribose in the cytosol. Cytidine hydrolase (EC 3.2.2.3, 3.2.2.8), encoded by Tepidimicrobiaceae_MAG_11__testmultiplegenomes.RAST.CDS.833.
- ATP + CMP ⇌ ADP + CDP in the cytosol. Cytidylate Kinase (CMP) (EC 2.7.4.14, 2.7.4.25), encoded by Tepidimicrobiaceae_MAG_11__testmultiplegenomes.RAST.CDS.1053.
- ATP + dCMP ⇌ ADP + dCDP in the cytosol. Cytidylate Kinase (dCMP) (EC 2.7.4.13, 2.7.4.14, 2.7.4.25), encoded by Tepidimicrobiaceae_MAG_11__testmultiplegenomes.RAST.CDS.1053.
- ATP + Deoxyuridine → ADP + dUMP + H+ in the cytosol. Deoxyuridine Kinase (ATP:Deoxyuridine) (EC 2.7.1.145, 2.7.1.21), encoded by Tepidimicrobiaceae_MAG_11__testmultiplegenomes.RAST.CDS.513.
- ATP + dUMP ⇌ ADP + dUDP in the cytosol. ATP:dUMP Phosphotransferase, encoded by Tepidimicrobiaceae_MAG_11__testmultiplegenomes.RAST.CDS.1762.
- Deoxyuridine + phosphate ⇌ 2-Deoxy-D-ribose 1-phosphate + uracil in the cytosol. Deoxyuridine Phosphorylase (EC 2.4.2.1, 2.4.2.2, 2.4.2.3), encoded by (Tepidimicrobiaceae_MAG_11__testmultiplegenomes.RAST.CDS.365 or Tepidimicrobiaceae_MAG_11__testmultiplegenomes.RAST.CDS.1570) or (Tepidimicrobiaceae_MAG_11__testmultiplegenomes.RAST.CDS.26 or Tepidimicrobiaceae_MAG_11__testmultiplegenomes.RAST.CDS.267).
- H2O + Inosine → Hypoxanthine + D-ribose in the cytosol. Inosine hydrolase (EC 3.2.2.1, 3.2.2.2, 3.2.2.8), encoded by Tepidimicrobiaceae_MAG_11__testmultiplegenomes.RAST.CDS.833.
- dAMP(2-) + H2O → 2-deoxyadenosine + phosphate in the cytosol. 5-Nucleotidase (dAMP) (EC 3.1.3.5, 3.1.3.89), encoded by Tepidimicrobiaceae_MAG_11__testmultiplegenomes.RAST.CDS.1853.
- AMP + H2O → Adenosine + phosphate in the cytosol. 5-Nucleotidase (AMP) (EC 3.1.3.5), encoded by Tepidimicrobiaceae_MAG_11__testmultiplegenomes.RAST.CDS.1853.
- Adenosine + phosphate ⇌ Adenine + alpha-D-Ribose 1-phosphate in the cytosol. Purine-Nucleoside Phosphorylase (Adenosine) (EC 2.4.2.1), encoded by Tepidimicrobiaceae_MAG_11__testmultiplegenomes.RAST.CDS.365 or Tepidimicrobiaceae_MAG_11__testmultiplegenomes.RAST.CDS.1570.
- Adenine + H2O + H+ → Hypoxanthine + Ammonium in the cytosol. adenine deaminase (EC 3.5.4.2), encoded by Tepidimicrobiaceae_MAG_11__testmultiplegenomes.RAST.CDS.1806.
- phosphate + xanthosine ⇌ alpha-D-Ribose 1-phosphate + Xanthine in the cytosol. Purine-Nucleoside Phosphorylase (Xanthosine) (EC 2.4.2.-, 2.4.2.1), encoded by Tepidimicrobiaceae_MAG_11__testmultiplegenomes.RAST.CDS.365 or Tepidimicrobiaceae_MAG_11__testmultiplegenomes.RAST.CDS.1570.
- GTP + H2O → GDP + H+ + phosphate in the cytosol. nucleoside-triphosphatase (GTP) (EC 3.6.1.15, 3.6.1.5, 3.6.5.1), encoded by Tepidimicrobiaceae_MAG_11__testmultiplegenomes.RAST.CDS.1014.
- dITP(4-) + H2O → 2-deoxyinosine 5-phosphate(2-) + H+ + Diphosphate in the cytosol. Nucleoside Triphosphate Pyrophosphorylase (dITP) (EC 3.6.1.-, 3.6.1.66), encoded by Tepidimicrobiaceae_MAG_11__testmultiplegenomes.RAST.CDS.1498.
- H2O + XTP → H+ + Diphosphate + Xanthosine 5-phosphate in the cytosol. Nucleoside Triphosphate Pyrophosphorylase (XTP) (EC 3.6.1.-, 3.6.1.66), encoded by Tepidimicrobiaceae_MAG_11__testmultiplegenomes.RAST.CDS.1498.
- ATP + L-glutamine + H2O + Xanthosine 5-phosphate → AMP + L-glutamate + GMP + 2 H+ + Diphosphate in the cytosol. GMP Synthase (EC 6.3.5.2), encoded by Tepidimicrobiaceae_MAG_11__testmultiplegenomes.RAST.CDS.1984 or Tepidimicrobiaceae_MAG_11__testmultiplegenomes.RAST.CDS.1984.
- ATP + GMP ⇌ ADP + GDP in the cytosol. Guanylate Kinase (GMP:ATP) (EC 2.7.4.8), encoded by Tepidimicrobiaceae_MAG_11__testmultiplegenomes.RAST.CDS.205.
- dATP + GMP ⇌ dADP + GDP in the cytosol. guanylate kinase (GMPdATP) (EC 2.7.4.8), encoded by Tepidimicrobiaceae_MAG_11__testmultiplegenomes.RAST.CDS.205.
- ATP + dAMP(2-) ⇌ ADP + dADP in the cytosol. ATP:AMP Phosphotransferase Ec:2.7.4.11, encoded by Tepidimicrobiaceae_MAG_11__testmultiplegenomes.RAST.CDS.1348.
- GMP + H2O → Guanosine + phosphate in the cytosol. 5-Nucleotidase (GMP) (EC 3.1.3.5), encoded by Tepidimicrobiaceae_MAG_11__testmultiplegenomes.RAST.CDS.1853.
- H2O + Xanthosine 5-phosphate → phosphate + xanthosine in the cytosol. 5-Nucleotidase (XMP) (EC 3.1.3.5), encoded by Tepidimicrobiaceae_MAG_11__testmultiplegenomes.RAST.CDS.1853.
- ATP + H2O → AMP + H+ + Diphosphate in the cytosol. Nucleoside triphosphate pyrophosphorylase (atp) (EC 3.6.1.8, 3.6.1.9), encoded by Tepidimicrobiaceae_MAG_11__testmultiplegenomes.RAST.CDS.1153.
- H2O + UTP → H+ + Diphosphate + UMP in the cytosol. Nucleoside triphosphate pyrophosphorylase (utp) (EC 3.6.1.8, 3.6.1.9), encoded by Tepidimicrobiaceae_MAG_11__testmultiplegenomes.RAST.CDS.1153.
- ATP + UMP ⇌ ADP + UDP in the cytosol. UMP Kinase (EC 2.7.4.14, 2.7.4.22, 2.7.4.4), encoded by Tepidimicrobiaceae_MAG_11__testmultiplegenomes.RAST.CDS.1750.
- H2O + ITP(3-) → H+ + IMP + Diphosphate in the cytosol. Nucleoside Triphosphate Pyrophosphorylase (ITP) (EC 3.6.1.-, 3.6.1.8, 3.6.1.9), encoded by Tepidimicrobiaceae_MAG_11__testmultiplegenomes.RAST.CDS.1498.
- H2O + IMP + NAD+ → H+ + NADH + Xanthosine 5-phosphate in the cytosol. IMP Dehydrogenase (EC 1.1.1.205), encoded by Tepidimicrobiaceae_MAG_11__testmultiplegenomes.RAST.CDS.1983.
- H2O + Guanosine 3,5-bis(diphosphate) → GDP + Diphosphate in the cytosol. guanosine-3,5-bis(diphosphate) 3-diphosphatase (EC 3.1.7.2), encoded by Tepidimicrobiaceae_MAG_11__testmultiplegenomes.RAST.CDS.2058.
- GDP + Reduced thioredoxin → dGDP + H2O + Oxidized thioredoxin in the cytosol. Ribonucleoside-Diphosphate Reductase (GDP) (EC 1.17.4.1), encoded by Tepidimicrobiaceae_MAG_11__testmultiplegenomes.RAST.CDS.1313.
- ATP + dGMP ⇌ ADP + dGDP in the cytosol. Deoxyguanylate Kinase (dGMP:ATP) (EC 2.7.4.12, 2.7.4.13, 2.7.4.8), encoded by Tepidimicrobiaceae_MAG_11__testmultiplegenomes.RAST.CDS.205.
- ATP + Reduced thioredoxin → dATP + H2O + Oxidized thioredoxin in the cytosol. ribonucleoside-triphosphate reductase (ATP) (EC 1.17.4.2), encoded by Tepidimicrobiaceae_MAG_11__testmultiplegenomes.RAST.CDS.1640.
- GTP + Reduced thioredoxin → dGTP + H2O + Oxidized thioredoxin in the cytosol. ribonucleoside-triphosphate reductase (GTP) (EC 1.17.4.2), encoded by Tepidimicrobiaceae_MAG_11__testmultiplegenomes.RAST.CDS.1640.
- dGTP + H2O → dGMP + H+ + Diphosphate in the cytosol. Nucleoside triphosphate pyrophosphorylase (dgtp) (EC 3.6.1.-, 3.6.1.19, 3.6.1.9), encoded by Tepidimicrobiaceae_MAG_11__testmultiplegenomes.RAST.CDS.1153.
- dGMP + H2O → Deoxyguanosine + phosphate in the cytosol. 5-Nucleotidase (dGMP) (EC 3.1.3.5, 3.1.3.89), encoded by Tepidimicrobiaceae_MAG_11__testmultiplegenomes.RAST.CDS.1853.
- Reduced thioredoxin + UTP → dUTP + H2O + Oxidized thioredoxin in the cytosol. ribonucleoside-triphosphate reductase (UTP) (EC 1.17.4.2), encoded by Tepidimicrobiaceae_MAG_11__testmultiplegenomes.RAST.CDS.1640.
- ATP + Thymidine → ADP + dTMP + H+ in the cytosol. Thymidine Kinase (ATP:Thymidine) (EC 2.7.1.145, 2.7.1.21), encoded by Tepidimicrobiaceae_MAG_11__testmultiplegenomes.RAST.CDS.513.
- ATP + dTMP → ADP + dTDP in the cytosol. DTMP Kinase (EC 2.7.4.12, 2.7.4.13, 2.7.4.9), encoded by Tepidimicrobiaceae_MAG_11__testmultiplegenomes.RAST.CDS.1762.
- ATP + dTDP ⇌ ADP + dTTP in the cytosol. Nucleoside-Diphosphate Kinase (ATP:dTDP) (EC 2.7.4.6), no gene assigned.
- dTTP + H2O → dTMP + H+ + Diphosphate in the cytosol. Nucleoside triphosphate pyrophosphorylase (dttp) (EC 3.6.1.19, 3.6.1.9), encoded by Tepidimicrobiaceae_MAG_11__testmultiplegenomes.RAST.CDS.1153.
- H2O + Uridine → D-ribose + uracil in the cytosol. Uridine hydrolase (EC 3.2.2.3), encoded by Tepidimicrobiaceae_MAG_11__testmultiplegenomes.RAST.CDS.833.